One subsystem of bin1_SPAdes_re-assembly_contigs.fa_assembly.RAST.mdl (vicru93/Community-scale-metabolic-modelling-in-AD), a genome-scale metabolic model of an organism or community that the file does not name: 8 reactions and 6 genes.
The model file names no subsystems; reactions are grouped by the subsystem or pathway that their identifiers have in BiGG, VMH, KEGG or MetaCyc, so a group may be only a fragment of its pathway.

1. acyl-[acyl-carrier-protein] synthetase  (n-C16:1), EC 6.2.1.20
   ATP + ACP + hexadecenoate → PPi + AMP + 2 H+ + Hexadecenoyl-ACP  (cytosol)
   Genes: bin1_SPAdes_re-assembly_contigs.fa_assembly.RAST.CDS.749 and bin1_SPAdes_re-assembly_contigs.fa_assembly.RAST.CDS.1141_mRNA and bin1_SPAdes_re-assembly_contigs.fa_assembly.RAST.CDS.1141 and bin1_SPAdes_re-assembly_contigs.fa_assembly.RAST.CDS.749_mRNA
   MetaNetX MNXR135718

2. palmitate-[acyl-carrier-protein] ligase, EC 6.2.1.20
   ATP + Palmitate + ACP → PPi + AMP + 2 H+ + Palmitoyl-ACP  (cytosol)
   Genes: bin1_SPAdes_re-assembly_contigs.fa_assembly.RAST.CDS.1141_mRNA and bin1_SPAdes_re-assembly_contigs.fa_assembly.RAST.CDS.1141
   MetaNetX MNXR117986, MNXR135717

3. acyl-[acyl-carrier-protein] synthetase  (n-C8:0), EC 6.2.1.20, 6.2.1.47
   ATP + octanoate + ACP → PPi + AMP + H+ + Octanoyl-ACP  (cytosol)
   Genes: bin1_SPAdes_re-assembly_contigs.fa_assembly.RAST.CDS.1141_mRNA and bin1_SPAdes_re-assembly_contigs.fa_assembly.RAST.CDS.1141
   Rhea 28023; MetaNetX MNXR121825

4. 3-hydroxyacyl-[acyl-carrier-protein] dehydratase (n-C12:1), EC 4.2.1.61
   (R)-3-hydroxy-cis-dodec-5-enoyl-[acyl-carrier protein] ⇌ H2O + trans-3-cis-5-dodecenoyl-[acyl-carrier protein]  (cytosol)
   Genes: bin1_SPAdes_re-assembly_contigs.fa_assembly.RAST.CDS.1518 and bin1_SPAdes_re-assembly_contigs.fa_assembly.RAST.CDS.1703
   MetaNetX MNXR94878

5. laurate-[acyl-carrier-protein] ligase, EC 6.2.1.20
   ATP + ddca + ACP → PPi + AMP + H+ + Dodecanoyl-ACP  (cytosol)
   Genes: bin1_SPAdes_re-assembly_contigs.fa_assembly.RAST.CDS.749 and bin1_SPAdes_re-assembly_contigs.fa_assembly.RAST.CDS.1141_mRNA and bin1_SPAdes_re-assembly_contigs.fa_assembly.RAST.CDS.1141 and bin1_SPAdes_re-assembly_contigs.fa_assembly.RAST.CDS.749_mRNA
   MetaNetX MNXR117984

6. 3-hydroxyacyl-[acyl-carrier-protein] dehydratase (n-C18:0), EC 4.2.1.61
   R-3-Hydroxyoctadecanoyl-acyl-carrierprotein- ⇌ H2O + trans-octadec-2-enoyl-[acyl-carrier protein]  (cytosol)
   Genes: bin1_SPAdes_re-assembly_contigs.fa_assembly.RAST.CDS.1518 and bin1_SPAdes_re-assembly_contigs.fa_assembly.RAST.CDS.1703

7. acyl-[acyl-carrier-protein] synthetase  (n-C14:1), EC 6.2.1.20
   ATP + ACP + tetradecenoate → PPi + AMP + 2 H+ + Tetradecenoyl-ACP  (cytosol)
   Genes: bin1_SPAdes_re-assembly_contigs.fa_assembly.RAST.CDS.749 and bin1_SPAdes_re-assembly_contigs.fa_assembly.RAST.CDS.749_mRNA
   MetaNetX MNXR135716

8. 3-hydroxyacyl-[acyl-carrier-protein] dehydratase (n-C14:1), EC 4.2.1.61
   (R)-3-hydroxy-cis-myristol-7-eoyl-[acyl-carrier protein] ⇌ H2O + trans-3-cis-7-myristoleoyl-[acyl-carrier protein]  (cytosol)
   Genes: bin1_SPAdes_re-assembly_contigs.fa_assembly.RAST.CDS.1518 and bin1_SPAdes_re-assembly_contigs.fa_assembly.RAST.CDS.1703
   MetaNetX MNXR94880

Subsystem: Cell Envelope Biosynthesis